Organism: Vibrio fischeri
Category: Metabolite Pathway / Metabolic
Propagated by homology from SMP0631165

## Description
Phospholipids are membrane components in E. coli. The major phospholipids of E. coli are phosphatidylethanolamine, phosphatidylglycerol, and cardiolipin. All phospholipids contain sn-glycerol-3-phosphate esterified with fatty acids at the sn-1 and sn-2 positions. The reaction starts from a glycerone phosphate (dihydroxyacetone phosphate) produced in glycolysis. The glycerone phosphate is transformed into an sn-glycerol 3-phosphate (glycerol 3 phosphate) by NADPH-driven glycerol-3-phosphate dehydrogenase. sn-Glycerol 3-phosphate is transformed to a 1-acyl-sn-glycerol 3-phosphate (lysophosphatidic acid). This can be achieved by an sn-glycerol-3-phosphate acyltransferase that interacts either with a long-chain acyl-CoA or with an acyl-[acp]. The 1-acyl-sn-glycerol 3-phosphate is transformed into a 1,2-diacyl-sn-glycerol 3-phosphate (phosphatidic acid) through a 1-acylglycerol-3-phosphate O-acyltransferase. This compound is then converted into a CPD-diacylglycerol through a CTP phosphatidate cytididyltransferase. CPD-diacylglycerol can be transformed either into an L-1-phosphatidylserine or an L-1-phosphatidylglycerol-phosphate through a phosphatidylserine synthase or a phosphatidylglycerophosphate synthase, respectively. The L-1-phosphatidylserine transforms into L-1-phosphatidylethanolamine through a phosphatidylserine decarboxylase. On the other hand, L-1-phosphatidylglycerol-phosphate gets transformed into an L-1-phosphatidyl-glycerol through a phosphatidylglycerophosphatase. These 2 products combine to produce a cardiolipin and an ethanolamine. The L-1 phosphatidyl-glycerol can also interact with cardiolipin synthase resulting in a glycerol and a cardiolipin.

Pathway: Cardiolipin Biosynthesis CL(16:0/19:0cycw8/16:0/19:0cycw8) (SMP0675835)